One subsystem of YT_bin_6_pep (JianfengLiu1/Biohydrogen_GEMs_iMeta), a genome-scale metabolic model of an organism or community that the file does not name: 6 reactions and 4 genes.
The model file names no subsystems; reactions are grouped by the subsystem or pathway that their identifiers have in BiGG, VMH, KEGG or MetaCyc, so a group may be only a fragment of its pathway.

1. ATP:GTP 3'-diphosphotransferase, EC 2.7.6.5
   ATP + GTP -> AMP + Guanosine 3'-diphosphate 5'-triphosphate + H+  (cytosol)
   Genes: YT_bin_6_GM000873

2. 6-hydroxymethyl-dihydropterin pyrophosphokinase
   6-hydroxymethyl dihydropterin + ATP -> 6-hydroxymethyl-dihydropterin pyrophosphate + AMP + H+  (cytosol)
   Genes: YT_bin_6_GM000733

3. Nucleotide phosphatase
   Nicotinate D-ribonucleoside + Phosphate <-> Nicotinate + Alpha-D-Ribose 1-phosphate + H+  (cytosol)

4. Staphyloferrin A Mediated Iron Acquisition
   Fe2+ + Staphyloferrin A <-> Iron bound extracellular staphyloferrin A  (extracellular space)
   Genes: YT_bin_6_GM000236

5. Staphyloferrin B Mediated Iron Acquisition
   Fe2+ + Staphyloferrin B <-> Iron bound extracellular staphyloferrin B  (extracellular space)
   Genes: YT_bin_6_GM000236

6. Hydrogen peroxide reductase (thioredoxin), EC 1.11.1.15, 1.11.1.16
   Hydrogen peroxide + Reduced thioredoxin -> 2 H2O + Oxidized thioredoxin  (cytosol)
   Genes: YT_bin_6_GM001158

Genes: YT_bin_6_GM000873, YT_bin_6_GM000733, YT_bin_6_GM000236, YT_bin_6_GM001158

Subsystem: Cofactor and Prosthetic Group Metabolism